SRR9220704.asm1 (Gibbons-Lab/2021_microbiome_course_data): Energy Metabolism
Organism: an organism or community that the file does not name
7 reactions and 15 genes.
The model file names no subsystems; reactions are grouped by the subsystem or pathway that their identifiers have in BiGG, VMH, KEGG or MetaCyc, so a group may be only a fragment of its pathway.

1. Cytochrome-c oxidase (2 protons translocated) periplasm, EC 1.9.3.1
   2 Ferrocytochrome C [cytosol] + 4 H+ [cytosol] + 0.5 O2 [cytosol] => 2 Ferricytochrome c [cytosol] + H2O [cytosol] + 2 H+ [periplasm]
   Genes: k141_41_13 and k141_41_14

2. Cytochrome b Cytochrome c electron transfer
   Ferricytochrome c + Ferrocytochrome c C42H53FeN8O6S2 <=> Ferricytochrome b + Ferrocytochrome C  (cytosol)
   Genes: k141_125_2

3. Cytochrome b Menaquinone oxidoreductase
   2 Ferricytochrome b [cytosol] + Menaquinol 8 [cytosol] => 2 Ferrocytochrome c C42H53FeN8O6S2 [cytosol] + 2 H+ [periplasm] + Menaquinone 8 [cytosol]
   Genes: k141_204_26

4. Menaquinone:FAD oxidoreductase
   FADH2 + Menaquinone 8 => FAD + Menaquinol 8  (cytosol)
   Genes: k141_102_3 or k141_102_4 or k141_22_69

5. Menaquinone cytochrome oxidoreductase (periplasmic) 3 proton translocated / 2e-
   2 Ferricytochrome c [cytosol] + H+ [cytosol] + Menaquinol 8 [cytosol] => 2 Ferrocytochrome C [cytosol] + 3 H+ [periplasm] + Menaquinone 8 [cytosol]
   Genes: k141_236_8

6. Formate Dehydrogenase (menaquinone-8) (periplasm) 2 protons, EC 1.2.2.1
   Formate [periplasm] + 3 H+ [cytosol] + Menaquinone 8 [cytosol] => CO2 [periplasm] + 2 H+ [periplasm] + Menaquinol 8 [cytosol]
   Genes: k141_157_4 and k141_157_5

7. Hydrogenase (menaquinone8: 2 protons)
   Hydrogen [cytosol] + 2 H+ [cytosol] + Menaquinone 8 [cytosol] => 2 H+ [extracellular space] + Menaquinol 8 [cytosol]
   Genes: k141_132_9 and k141_202_154 and k141_86_51 and k141_86_69 and k141_86_70